1432_or_mb1_mdr_rdr_dp_mb2_lib_bz_fix (JorgeAEP/JorgeEspejel_MasterThesis): Lysine degradation
Organism: an organism or community that the file does not name
3 reactions and 3 genes.
The model file names no subsystems; reactions are grouped by the subsystem or pathway that their identifiers have in BiGG, VMH, KEGG or MetaCyc, so a group may be only a fragment of its pathway.

1. ALDH_1
   H2O + (S)-Methylmalonate semialdehyde + Nicotinamide adenine dinucleotide ⇌ 2 H+ + Methylmalonate + Nicotinamide adenine dinucleotide - reduced  (cytosol)

2. GCDH
   Glutaryl-CoA mitochondria ⇌ Crotonoyl-CoA + H+ + CO2  (cytosol)
   Genes: KOCFGI_00537

3. OGDE1
   2 Oxoadipate + Lipoamide + H+ → S-Glutaryldihydrolipoamide + CO2  (cytosol)
   Genes: KOCFGI_02953 or KOCFGI_02952